Plastoquinone biosynthesis in an organism or community that the file does not name
Subsystem of Model Exported from COBRA Toolbox (emilpaulitz/PCM), a genome-scale metabolic model of an organism or community that the file does not name. It holds 16 reactions and 10 genes.

1. L-tyrosine:2-oxoglutarate aminotransferase, EC 2.6.1.1, 2.6.1.9
   alpha-Ketoglutarate, 2-Oxoglutarate + H+, proton + L-Tyrosine + 0.00417876 prot_P0DI07 => Glutamate + 3-(4-Hydroxyphenyl)pyruvate  (chloroplast)
   Genes: At1g71920

2. L-tyrosine:2-oxoglutarate aminotransferase (reversible), EC 2.6.1.1, 2.6.1.9
   Glutamate + 3-(4-Hydroxyphenyl)pyruvate + 0.0225682 prot_P0DI07 => alpha-Ketoglutarate, 2-Oxoglutarate + H+, proton + L-Tyrosine  (chloroplast)
   Genes: At1g71920

3. L-tyrosine:2-oxoglutarate aminotransferase, EC 2.6.1.1, 2.6.1.9
   alpha-Ketoglutarate, 2-Oxoglutarate + H+, proton + L-Tyrosine + 0.00456989 prot_Q9SIE1 => Glutamate + 3-(4-Hydroxyphenyl)pyruvate  (chloroplast)
   Genes: At2g22250

4. L-tyrosine:2-oxoglutarate aminotransferase (reversible), EC 2.6.1.1, 2.6.1.9
   Glutamate + 3-(4-Hydroxyphenyl)pyruvate + 0.0246806 prot_Q9SIE1 => alpha-Ketoglutarate, 2-Oxoglutarate + H+, proton + L-Tyrosine  (chloroplast)
   Genes: At2g22250

5. L-tyrosine:2-oxoglutarate aminotransferase, EC 2.6.1.1, 2.6.1.9
   alpha-Ketoglutarate, 2-Oxoglutarate + H+, proton + L-Tyrosine + 0.00446514 prot_P46248 => Glutamate + 3-(4-Hydroxyphenyl)pyruvate  (chloroplast)
   Genes: At4g31990

6. L-tyrosine:2-oxoglutarate aminotransferase (reversible), EC 2.6.1.1, 2.6.1.9
   Glutamate + 3-(4-Hydroxyphenyl)pyruvate + 0.0241149 prot_P46248 => alpha-Ketoglutarate, 2-Oxoglutarate + H+, proton + L-Tyrosine  (chloroplast)
   Genes: At4g31990

7. L-tyrosine:2-oxoglutarate aminotransferase, EC 2.6.1.1, 2.6.1.9
   alpha-Ketoglutarate, 2-Oxoglutarate + H+, proton + L-Tyrosine + 0.00417876 prot_B9DHD3 => Glutamate + 3-(4-Hydroxyphenyl)pyruvate  (chloroplast)
   Genes: At5g10330

8. L-tyrosine:2-oxoglutarate aminotransferase (reversible), EC 2.6.1.1, 2.6.1.9
   Glutamate + 3-(4-Hydroxyphenyl)pyruvate + 0.0225682 prot_B9DHD3 => alpha-Ketoglutarate, 2-Oxoglutarate + H+, proton + L-Tyrosine  (chloroplast)
   Genes: At5g10330

9. L-tyrosine:2-oxoglutarate aminotransferase, EC 2.6.1.1, 2.6.1.9
   alpha-Ketoglutarate, 2-Oxoglutarate + H+, proton + L-Tyrosine + 0.00438656 prot_P46644 => Glutamate + 3-(4-Hydroxyphenyl)pyruvate  (chloroplast)
   Genes: At5g11520

10. L-tyrosine:2-oxoglutarate aminotransferase (reversible), EC 2.6.1.1, 2.6.1.9
   Glutamate + 3-(4-Hydroxyphenyl)pyruvate + 0.0236905 prot_P46644 => alpha-Ketoglutarate, 2-Oxoglutarate + H+, proton + L-Tyrosine  (chloroplast)
   Genes: At5g11520

11. all-trans-nonaprenyl-diphosphate:homogentisate nonaprenyltransferase (decarboxylating); 2.5.1.117 (reversible)
   Diphosphate, Pyrophosphate + 3 H+, proton + 2-Methyl-6-solanyl-1,4-benzoquinol + CO2, carbon dioxide + 38.1419 prot_Q1ACB3 => Homogentisate + all-trans-Nonaprenyl diphosphate  (chloroplast)
   Genes: At3g11945

12. all-trans-nonaprenyl-diphosphate:homogentisate nonaprenyltransferase (decarboxylating); 2.5.1.117
   Homogentisate + all-trans-Nonaprenyl diphosphate + 2.91902 prot_Q1ACB3 => Diphosphate, Pyrophosphate + 3 H+, proton + 2-Methyl-6-solanyl-1,4-benzoquinol + CO2, carbon dioxide  (chloroplast)
   Genes: At3g11945

13. geranylgeranyl-diphosphate:isopentenyl-diphosphate transtransferase (adding 5 isopentenyl units; 2.5.1.85
   3 H+, proton + 5 [PR0101] Isopentenyl_diphosphate + Geranylgeranyl_diphosphate + 0.430649 prot_Q76FS5 => 5 Diphosphate, Pyrophosphate + all-trans-Nonaprenyl diphosphate  (chloroplast)
   Genes: At1g17050

14. geranylgeranyl-diphosphate:isopentenyl-diphosphate transtransferase (adding 5 isopentenyl units; 2.5.1.85
   3 H+, proton + 5 [PR0101] Isopentenyl_diphosphate + Geranylgeranyl_diphosphate + 0.4159 prot_Q8S948 => 5 Diphosphate, Pyrophosphate + all-trans-Nonaprenyl diphosphate  (chloroplast)
   Genes: At1g78510

15. S-adenosyl-L-methionine:2-methyl-6-solanyl-1,4-benzoquinol C3-methyltransferase, EC 2.1.1.295
   2-Methyl-6-solanyl-1,4-benzoquinol + S-Adenosylmethionine + 0.150496 prot_Q9LY74 => H+, proton + Plastoquinol-9 + Adenosylhomocysteine  (chloroplast)
   Genes: At3g63410

16. 4-hydroxyphenylpyruvate:oxygen oxidoreductase (hydroxylating,decarboxylating); 1.13.11.27
   O2, oxygen + 3-(4-Hydroxyphenyl)pyruvate + 7.53333 prot_P93836 => Homogentisate + CO2, carbon dioxide  (chloroplast)
   Genes: At1g06570